Transport in Finegoldia magna
Subsystem of 1260.0 (lanl/friendlyNets), a genome-scale metabolic model of Finegoldia magna. It holds 85 reactions and 64 genes.
The model file names no subsystems; reactions are grouped by the subsystem or pathway that their identifiers have in BiGG, VMH, KEGG or MetaCyc, so a group may be only a fragment of its pathway.

1. L-methionine R-oxide transport via ABC system (rxn05614_c0)
   L-methionine R-oxide [extracellular space] + H2O [cytosol] + ATP [cytosol] -> L-methionine R-oxide [cytosol] + ADP [cytosol] + Phosphate [cytosol] + H+ [cytosol]
   Genes: QKH80601.1 and QKH80600.1

2. Lead (Pb+2) ABC transporter (rxn10344_c0)
   Pb [cytosol] + H2O [cytosol] + ATP [cytosol] -> Pb [extracellular space] + ADP [cytosol] + Phosphate [cytosol] + H+ [cytosol]
   Genes: QKH79200.1 or QKH79536.1 or QKH80358.1

3. arsenobetaine transport in via proton symport (rxn05505_c0)
   H+ [extracellular space] + ARSENOBETAINE [extracellular space] <-> ARSENOBETAINE [cytosol] + H+ [cytosol]
   Genes: QKH78935.1

4. salicin transport via PEP:Pyr PTS (rxn05647_c0)
   Phosphoenolpyruvate [cytosol] + Salicin [extracellular space] <-> Salicin-6P [cytosol] + Pyruvate [cytosol]
   Genes: QKH80245.1

5. D-glucosamine transport via PEP:Pyr PTS (rxn05569_c0)
   GLUM [extracellular space] + Phosphoenolpyruvate [cytosol] <-> D-Glucosamine phosphate [cytosol] + Pyruvate [cytosol]
   Genes: QKH80245.1

6. D-fructose transport via PEP:Pyr PTS (rxn05560_c0)
   D-Fructose [extracellular space] + Phosphoenolpyruvate [cytosol] <-> D-fructose-1-phosphate [cytosol] + Pyruvate [cytosol]
   Genes: QKH80572.1 or QKH80245.1 or QKH80572.1 or QKH80572.1

7. mannitol transport via PEP:Pyr PTS (rxn05617_c0)
   D-Mannitol [extracellular space] + Phosphoenolpyruvate [cytosol] <-> D-mannitol-1-phosphate [cytosol] + Pyruvate [cytosol]
   Genes: QKH80245.1

8. maltose transport via PEP:Pyr PTS (rxn05607_c0)
   Maltose [extracellular space] + Phosphoenolpyruvate [cytosol] <-> maltose-6-phosphate [cytosol] + Pyruvate [cytosol]
   Genes: QKH80245.1

9. sucrose transport via PEP:Pyr PTS (rxn05655_c0)
   Sucrose [extracellular space] + Phosphoenolpyruvate [cytosol] <-> 6-Phosphosucrose [cytosol] + Pyruvate [cytosol]
   Genes: QKH80245.1

10. Galactitol transport via PEP:Pyr PTS (rxn05567_c0)
   Dulcose [extracellular space] + Phosphoenolpyruvate [cytosol] <-> Galactitol 1-phosphate [cytosol] + Pyruvate [cytosol]
   Genes: QKH80245.1

11. N-Acetyl-D-glucosamine transport via PEP:Pyr PTS (rxn05485_c0)
   N-Acetyl-D-glucosamine [extracellular space] + Phosphoenolpyruvate [cytosol] <-> N-Acetyl-D-glucosamine 6-phosphate [cytosol] + Pyruvate [cytosol]
   Genes: QKH80245.1

12. arbutin transport via PEP:Pyr PTS (rxn05501_c0)
   Ursin [extracellular space] + Phosphoenolpyruvate [cytosol] <-> Arbutin-6P [cytosol] + Pyruvate [cytosol]
   Genes: QKH80245.1

13. D-sorbitol transport via PEP:Pyr PTS (periplasm) (rxn09242_c0)
   Sorbitol [extracellular space] + Phosphoenolpyruvate [cytosol] <-> Pyruvate [cytosol] + Sorbitol 6-phosphate [cytosol]
   Genes: QKH80245.1

14. D-mannose transport via PEP:Pyr PTS (rxn05610_c0)
   D-Mannose [extracellular space] + Phosphoenolpyruvate [cytosol] <-> D-mannose-6-phosphate [cytosol] + Pyruvate [cytosol]
   Genes: QKH80245.1

15. D-glucose transport via PEP:Pyr PTS (rxn05226_c0)
   D-Glucose [extracellular space] + Phosphoenolpyruvate [cytosol] <-> D-glucose-6-phosphate [cytosol] + Pyruvate [cytosol]
   Genes: QKH80246.1 or QKH79001.1 or QKH80245.1

16. trehalose transport via PEP:Pyr PTS (rxn02005_c0)
   TRHL [extracellular space] + Phosphoenolpyruvate [cytosol] <-> Trehalose 6-phosphate [cytosol] + Pyruvate [cytosol]
   Genes: QKH80245.1

17. Cadmium-translocating P-type ATPase (rxn05516_c0), EC 3.6.3.3, 3.6.3.46, 3.A.3.-.-
   Cd2+ [cytosol] + H2O [cytosol] + ATP [cytosol] -> Cd2+ [extracellular space] + ADP [cytosol] + Phosphate [cytosol] + H+ [cytosol]
   Genes: QKH79200.1 or QKH79536.1 or QKH80358.1

18. Na+/glutamate symport (rxn05298_c0)
   L-Glutamate [extracellular space] + Na+ [extracellular space] <-> Na+ [cytosol] + L-Glutamate [cytosol]
   Genes: QKH79390.1 or QKH80122.1

19. GLUt2 (rxn05297_c0)
   L-Glutamate [extracellular space] + H+ [extracellular space] <-> L-Glutamate [cytosol] + H+ [cytosol]
   Genes: QKH79390.1 or QKH80122.1

20. chromate transport out via proton antiport (rxn05526_c0), EC 2.A.51.-.-
   chromate [cytosol] + H+ [extracellular space] <-> chromate [extracellular space] + H+ [cytosol]
   Genes: QKH80568.1

21. phosphate-transporting ATPase (rxn05145_c0), EC 3.6.3.27, 3.A.1.7.-, 7.3.2.1
   Phosphate [extracellular space] + H2O [cytosol] + ATP [cytosol] -> ADP [cytosol] + 2 Phosphate [cytosol] + H+ [cytosol]
   Genes: QKH79821.1 or QKH79262.1 or QKH79636.1 or QKH79280.1 or QKH79133.1 or QKH80487.1 or QKH80628.1 or QKH80595.1 or QKH79045.1 or QKH80385.1 or QKH80553.1 or QKH80717.1 or QKH80592.1 or QKH80577.1 or QKH79261.1 or QKH79822.1 or QKH79260.1 or QKH79823.1 or QKH79824.1 or QKH79259.1

22. nonpolar-amino-acid-transporting ATPase (rxn05219_c0), EC 3.6.3.22
   L-Methionine [extracellular space] + H2O [cytosol] + ATP [cytosol] -> ADP [cytosol] + Phosphate [cytosol] + L-Methionine [cytosol] + H+ [cytosol]
   Genes: (QKH80601.1 and QKH80600.1) or QKH80602.1

23. Transport of citrate, extracellular (rxn05211_c0), EC 2.A.1.6.-
   Citrate [extracellular space] + H+ [extracellular space] <-> Citrate [cytosol] + H+ [cytosol]
   Genes: QKH79638.1

24. zinc transport via ABC system (rxn05150_c0), EC 3.A.1.15.-, 7.2.2.s
   Zn2+ [extracellular space] + H2O [cytosol] + ATP [cytosol] -> Zn2+ [cytosol] + ADP [cytosol] + Phosphate [cytosol] + H+ [cytosol]
   Genes: QKH80129.1 or QKH79365.1 or QKH79367.1 or QKH80127.1 or QKH79109.1 or QKH79366.1 or QKH80128.1

25. 2-dehydro-3-deoxy-D-gluconate transport via proton symport, reversible (rxn05681_c0)
   2-keto-3-deoxygluconate [extracellular space] + H+ [extracellular space] <-> 2-keto-3-deoxygluconate [cytosol] + H+ [cytosol]
   Genes: QKH79457.1

26. spermidine transport via ABC system (rxn05175_c0), EC 3.6.3.31
   Spermidine [extracellular space] + H2O [cytosol] + ATP [cytosol] -> ADP [cytosol] + Phosphate [cytosol] + H+ [cytosol] + Spermidine [cytosol]
   Genes: QKH80477.1 or QKH79793.1 or QKH79791.1 or QKH79794.1 or QKH79792.1

27. D-methionine transport via ABC system (rxn05183_c0), EC 7.4.2.j
   D-Methionine [extracellular space] + H2O [cytosol] + ATP [cytosol] -> D-Methionine [cytosol] + ADP [cytosol] + Phosphate [cytosol] + H+ [cytosol]
   Genes: QKH80601.1 and QKH80600.1

28. Aspartate-H+ symport (rxn05217_c0)
   L-Aspartate [extracellular space] + H+ [extracellular space] <-> L-Aspartate [cytosol] + H+ [cytosol]
   Genes: QKH79390.1 or QKH80122.1

29. Gly-Cys ABC transporters (rxn12848_c0), EC 3.A.1.5.-
   Gly-Cys [extracellular space] + H2O [cytosol] + ATP [cytosol] -> ADP [cytosol] + Phosphate [cytosol] + H+ [cytosol] + Gly-Cys [cytosol]
   Genes: QKH80467.1 or QKH79402.1 or QKH80468.1 or QKH79401.1

30. putrescine transport via ABC system (rxn05163_c0), EC 3.6.3.31
   Putrescine [extracellular space] + H2O [cytosol] + ATP [cytosol] -> Putrescine [cytosol] + ADP [cytosol] + Phosphate [cytosol] + H+ [cytosol]
   Genes: QKH80477.1 or QKH79793.1 or QKH79791.1 or QKH79794.1 or QKH79792.1

31. Xanthine ion-coupled transport (rxn05202_c0), EC 2.A.40.-.-
   XAN [extracellular space] + H+ [extracellular space] <-> H+ [cytosol] + XAN [cytosol]
   Genes: QKH80241.1

32. riboflavin transport in via proton symport (rxn05645_c0)
   Riboflavin [extracellular space] + H+ [extracellular space] <-> H+ [cytosol] + Riboflavin [cytosol]
   Genes: QKH80439.1

33. glycine transport in via sodium symport (periplasm) (rxn08661_c0)
   Glycine [extracellular space] + Na+ [extracellular space] <-> Glycine [cytosol] + Na+ [cytosol]
   Genes: QKH79574.1

34. iron (II) transport via diffusion (extracellular to periplasm) (rxn08475_c0)
   Fe2+ [cytosol] <-> Fe2+ [extracellular space]
   Genes: QKH80160.1

35. L-tryptophan transport in via proton symport (rxn05663_c0), EC 2.A.3.1.-
   L-Tryptophan [extracellular space] + H+ [extracellular space] <-> L-Tryptophan [cytosol] + H+ [cytosol]
   Genes: QKH79527.1

36. formate transport in via proton symport (rxn05559_c0)
   Formate [extracellular space] + H+ [extracellular space] <-> Formate [cytosol] + H+ [cytosol]
   Genes: QKH79422.1

37. Glycine betaine transport via proton symport, reversible (rxn05579_c0), EC 2.A.1.6.-
   BET [extracellular space] + H+ [extracellular space] <-> BET [cytosol] + H+ [cytosol]
   Genes: QKH78935.1

38. cobalt (Co+2) transport via diffusion (extracellular to periplasm) (rxn08241_c0)
   Co2+ [cytosol] <-> Co2+ [extracellular space]
   Genes: QKH79396.1

39. L-methionine S-oxide transport via ABC system (rxn05613_c0)
   L-Methionine S-oxide [extracellular space] + H2O [cytosol] + ATP [cytosol] -> ADP [cytosol] + Phosphate [cytosol] + H+ [cytosol] + L-Methionine S-oxide [cytosol]
   Genes: QKH80601.1 and QKH80600.1

40. Mercury (Hg+2) ABC transporter (periplasm) (rxn08715_c0)
   Hg2+ [cytosol] + H2O [cytosol] + ATP [cytosol] -> Hg2+ [extracellular space] + ADP [cytosol] + Phosphate [cytosol] + H+ [cytosol]
   Genes: QKH79200.1 or QKH79536.1 or QKH80358.1

41. phosphate transport in/out via three Na+ symporter (rxn05313_c0), EC 2.A.58.-.-
   Phosphate [extracellular space] + 3 Na+ [extracellular space] <-> Phosphate [cytosol] + 3 Na+ [cytosol]
   Genes: QKH80017.1

42. Biotin ABC transporter (rxn05223_c0)
   BIOT [extracellular space] + H2O [cytosol] + ATP [cytosol] -> ADP [cytosol] + Phosphate [cytosol] + H+ [cytosol] + BIOT [cytosol]
   Genes: QKH80368.1

43. Uracil permease (rxn05197_c0), EC 2.A.40.-.-
   Uracil [extracellular space] + H+ [extracellular space] <-> H+ [cytosol] + Uracil [cytosol]
   Genes: QKH80292.1 or QKH80292.1

44. Potassium uptake (rxn05206_c0), EC 1.A.1.-.-
   K+ [extracellular space] <-> K+ [cytosol]
   Genes: QKH79586.1

45. Maltose permease MAL31 (rxn05605_c0), EC 2.A.56.-.-
   L-Malate [extracellular space] + H+ [extracellular space] <-> H+ [cytosol] + L-Malate [cytosol]
   Genes: QKH79638.1

46. Chloride/proton antiport (rxn08233_c0)
   2 Cl- [extracellular space] + H+ [cytosol] <-> 2 Cl- [cytosol] + H+ [extracellular space]
   Genes: QKH80693.1

47. H2Ot5 (rxn05319_c0)
   H2O [cytosol] -> H2O [extracellular space]

48. ATP phosphohydrolase (ferric-ion-transporting) (rxn05195_c0), EC 3.6.3.30, 7.2.2.e
   fe3 [extracellular space] + H2O [cytosol] + ATP [cytosol] -> fe3 [cytosol] + ADP [cytosol] + Phosphate [cytosol] + H+ [cytosol]

49. CO2 transporter via diffusion (rxn05467_c0)
   CO2 [extracellular space] <-> CO2 [cytosol]

50. 4-Hydroxybenzoate transport via proton symport (rxn12549_c0)
   H+ [extracellular space] + 4-Hydroxybenzoate [extracellular space] -> 4-Hydroxybenzoate [cytosol] + H+ [cytosol]

51. CoA transporter (rxn10832_c0)
   CoA [extracellular space] -> CoA [cytosol]

52. calcium transport in/out via proton antiporter (rxn05514_c0), EC 2.A.19.-.-
   Ca2+ [extracellular space] + H+ [cytosol] -> Ca2+ [cytosol] + H+ [extracellular space]

53. NMN permease (periplasm) (rxn08995_c0)
   Nicotinamide ribonucleotide [extracellular space] -> Nicotinamide ribonucleotide [cytosol]

54. Transport of 7,8-diaminononanoate, extracellular (rxn09689_c0)
   7-8-Diaminononanoate [cytosol] + H+ [cytosol] -> H+ [extracellular space] + 7-8-Diaminononanoate [extracellular space]

55. S-adenosylmethionine permease SAM3 (rxn09696_c0)
   S-Adenosyl-L-methionine [extracellular space] + H+ [extracellular space] -> S-Adenosyl-L-methionine [cytosol] + H+ [cytosol]

56. Branched chain amino acid:H+ symporter (Isoleucine) (rxn05244_c0)
   H+ [extracellular space] + L-Isoleucine [extracellular space] -> H+ [cytosol] + L-Isoleucine [cytosol]

57. NADH dehydrogenase (demethylmenaquinone-8 & 2.8 protons) (rxn10124_c0), EC 1.6.5.3
   NAD [cytosol] + 2.8 H+ [extracellular space] + 2-Demethylmenaquinol 8 [cytosol] -> NADH [cytosol] + 3.8 H+ [cytosol] + 2-Demethylmenaquinone 8 [cytosol]

58. dTTP reversible uniport (rxn09686_c0)
   TTP [extracellular space] -> TTP [cytosol]

59. ARGt2 (rxn05303_c0)
   L-Arginine [extracellular space] + H+ [extracellular space] -> L-Arginine [cytosol] + H+ [cytosol]

60. Heme transport via ABC system (rxn05148_c0)
   H2O [cytosol] + ATP [cytosol] + Heme [extracellular space] -> ADP [cytosol] + Phosphate [cytosol] + Heme [cytosol] + H+ [cytosol]

61. Thiamine transporter (rxn09657_c0)
   H+ [extracellular space] + Thiamin [extracellular space] -> H+ [cytosol] + Thiamin [cytosol]

62. L-lysine transport in via proton symport (periplasm) (rxn08854_c0)
   L-Lysine [extracellular space] + H+ [extracellular space] -> L-Lysine [cytosol] + H+ [cytosol]

63. NADP transporter (rxn13360_c0)
   NADP [extracellular space] -> NADP [cytosol]

64. manganese transport in via proton symport (rxn05618_c0), EC 2.A.55.-.-
   Mn2+ [extracellular space] + H+ [extracellular space] -> Mn2+ [cytosol] + H+ [cytosol]

65. oligopeptide-transporting ATPase (rxn05544_c0), EC 3.6.3.23, 3.A.1.5.-
   H2O [cytosol] + ATP [cytosol] + Ala-Leu [extracellular space] -> ADP [cytosol] + Phosphate [cytosol] + H+ [cytosol] + Ala-Leu [cytosol]

66. Transport of 8-amino-7-oxononanoate, extracellular (rxn09701_c0)
   H+ [extracellular space] + 8-Amino-7-oxononanoate [extracellular space] -> H+ [cytosol] + 8-Amino-7-oxononanoate [cytosol]

67. Dinucleoside transport (dATP) (rxn12647_c0)
   dATP [extracellular space] -> dATP [cytosol]

68. Dipeptide transport via ABC system (gly-pro-L) (rxn05538_c0), EC 3.A.1.5.-
   H2O [cytosol] + ATP [cytosol] + gly-pro-L [extracellular space] -> ADP [cytosol] + Phosphate [cytosol] + H+ [cytosol] + gly-pro-L [cytosol]

69. TYRt6 (rxn05301_c0), EC 2.A.3.1.-
   H+ [extracellular space] + L-Tyrosine [extracellular space] -> H+ [cytosol] + L-Tyrosine [cytosol]

70. M-diaminopimelic acid ABC transport (periplasm) (rxn08304_c0), EC 7.4.2.-
   H2O [cytosol] + ATP [cytosol] + meso-2,6-Diaminopimelate [extracellular space] -> ADP [cytosol] + Phosphate [cytosol] + H+ [cytosol] + meso-2,6-Diaminopimelate [cytosol]

71. L-valine transport in via proton symport (rxn05669_c0)
   H+ [extracellular space] + L-Valine [extracellular space] -> H+ [cytosol] + L-Valine [cytosol]

72. folate transport via proton simport (rxn05255_c0)
   H+ [extracellular space] + Folate [extracellular space] -> H+ [cytosol] + Folate [cytosol]

73. oligopeptide-transporting ATPase (rxn05543_c0), EC 3.6.3.23, 3.A.1.5.-
   H2O [cytosol] + ATP [cytosol] + Ala-His [extracellular space] -> ADP [cytosol] + Phosphate [cytosol] + H+ [cytosol] + Ala-His [cytosol]

74. PHEt6 (rxn05306_c0), EC 2.A.3.1.-
   L-Phenylalanine [extracellular space] + H+ [extracellular space] -> L-Phenylalanine [cytosol] + H+ [cytosol]

75. 1,2 diacylglycerol transport via flipping (periplasm to cytoplasm, n-C18:0) (rxn07917_c0)
   1,2-Diacyl-sn-glycerol dioctadecanoyl [extracellular space] -> 1,2-Diacyl-sn-glycerol dioctadecanoyl [cytosol]

76. Reduced glutathione via ABC system (periplasm) (rxn08676_c0), EC 7.4.2.i
   H2O [cytosol] + ATP [cytosol] + GSH [extracellular space] -> ADP [cytosol] + Phosphate [cytosol] + GSH [cytosol] + H+ [cytosol]

77. D-alanyl-D-alanine (DalaDala) transport via ABC system (periplasm) (rxn08098_c0), EC 3.6.3.23
   H2O [cytosol] + ATP [cytosol] + Ala-Ala [extracellular space] -> ADP [cytosol] + Phosphate [cytosol] + H+ [cytosol] + Ala-Ala [cytosol]

78. TRANS-RXNBWI-115525 (rxn29260_c0)
   H+ [cytosol] + fe3 [extracellular space] -> H+ [extracellular space] + fe3 [cytosol]

79. Copper transport via ABC system (rxn10481_c0)
   Cu2+ [extracellular space] + H2O [cytosol] + ATP [cytosol] -> Cu2+ [cytosol] + ADP [cytosol] + Phosphate [cytosol] + H+ [cytosol]
   Genes: QKH79200.1 or QKH79536.1 or QKH80358.1

80. Copper-transporting ATPase (rxn05528_c0), EC 3.6.3.-, 3.6.3.4, 3.A.3.-.-
   H2O [cytosol] + ATP [cytosol] + Cu2+ [cytosol] -> ADP [cytosol] + Phosphate [cytosol] + Cu2+ [extracellular space] + H+ [cytosol]
   Genes: QKH79200.1 or QKH79536.1 or QKH80358.1

81. magnesium transport in/out via permease (no H+) (rxn05616_c0), EC 1.A.35.-.-
   Mg [cytosol] <-> Mg [extracellular space]
   Genes: QKH79396.1

82. Mg2+-importing ATPase (rxn08924_c0), EC 3.6.3.2, 7.2.2.m
   H2O [cytosol] + ATP [cytosol] + Mg [extracellular space] -> ADP [cytosol] + Phosphate [cytosol] + H+ [cytosol] + Mg [cytosol]

83. magnesium (Mg+2) transport in/out via proton antiport (periplasm) (rxn08921_c0)
   2 H+ [cytosol] + Mg [extracellular space] -> 2 H+ [extracellular space] + Mg [cytosol]

84. cytochrome-aa oxidase (2 protons translocated) (rxn14424_c0)
   cytochrome-aa-red [cytosol] + 0.5 O2 [cytosol] + 4 H+ [cytosol] -> cytochrome-aa-ox [cytosol] + H2O [cytosol] + 2 H+ [extracellular space]

85. cytochrome-aa reductase (menaquinol: 2 protons) (rxn14423_c0)
   Menaquinol 8 [cytosol] + cytochrome-aa-ox [cytosol] -> 2 H+ [extracellular space] + Menaquinone 8 [cytosol] + cytochrome-aa-red [cytosol]